Biosynthesis of ansamycins in Chlamydia psittaci WC
Subsystem of Path2Models BMID000000142557, a genome-scale metabolic model of Chlamydia psittaci WC. It holds 1 reaction and 1 gene.
The model assigns no subsystems; reactions are grouped by the KEGG pathway of their KEGG reaction, so a group may be only a fragment of its pathway. Arrows are two-way because the pipeline did not curate directions.

- sedoheptulose 7-phosphate(2-) + 1-deoxy-1-imino-D-erythrose 4-phosphate <=> 3-amino-3-deoxy-D-fructose 6-phosphate + D-ribose 5-phosphate in the intracellular. sedoheptulose-7-phosphate:D-glyceraldehyde-3-phosphate glycolaldehydetransferase (EC 2.2.1.-, 2.2.1.1), encoded by B603_0935. KEGG R06590.